One subsystem of Gut microbiome atlas model msp_1139, a genome-scale metabolic model of [Clostridium] sp. CAG:389 (metagenomic species pangenome msp_1139): 20 reactions.
The model file names no subsystems; reactions are grouped by the subsystem or pathway that their identifiers have in BiGG, VMH, KEGG or MetaCyc, so a group may be only a fragment of its pathway.

1. serine O-acetyltransferase, EC 2.3.1.30
   Acetyl-CoA + L-Serine => CoA + O-Acetyl-L-serine  (cytosol)

2. O3-Acetyl-L-serine acetate-lyase (adding hydrogen sulfide), EC 2.5.1.47, 2.5.1.65, 4.2.99.8
   H2S + O-Acetyl-L-serine => Acetate + H+ + L-Cysteine  (cytosol)

3. L-Cysteine L-homocysteine-lyase (deaminating), EC 4.1.99.1, 4.4.1.1, 4.4.1.8
   H2O + L-Cysteine => NH3 + Pyruvate + H2S  (cytosol)

4. L-Cystine Lysteine-lyase (deaminating), EC 4.4.1.1, 4.4.1.8
   H2O + L-Cystine <=> NH3 + Pyruvate + Thiocysteine  (cytosol)

5. L-Cysteine:oxygen oxidoreductase, EC 1.13.11.20
   O2 + L-Cysteine => H+ + 3-Sulfinoalanine  (cytosol)

6. 3-Mercaptolactate:NAD+ oxidoreductase, EC 1.1.1.27
   NADH + H+ + Mercaptopyruvate => NAD + 3-Mercaptolactate  (cytosol)

7. L-cysteate bisulfite-lyase (deaminating), EC 4.4.1.25
   H2O + L-Cysteate => NH3 + Pyruvate + Sulfite  (cytosol)

8. ATP:L-methione S-adenosyltransferase, EC 2.5.1.6
   H2O + ATP + L-Methionine <=> Phosphate + PPi + S-Adenosyl-L-methionine  (cytosol)

9. S-Adenosyl-L-methionine carboxy-lyase, EC 4.1.1.50
   S-Adenosyl-L-methionine + H+ => CO2 + S-Adenosylmethioninamine  (cytosol)

10. S-Adenosylmethioninamine:putrescine 3-aminopropyltransferase, EC 2.5.1.16
   Putrescine + S-Adenosylmethioninamine => H+ + 5-Methylthioadenosine + Spermidine  (cytosol)

11. Methylthioadenosine methylthioribohydrolase, EC 3.2.2.16, 3.2.2.9
   H2O + 5-Methylthioadenosine <=> Adenine + 5-Methylthio-D-ribose  (cytosol)

12. S-Adenosyl-L-homocysteine homocysteinylribohydrolase, EC 3.2.2.9
   H2O + S-Adenosyl-homocysteine <=> Adenine + S-Ribosylhomocysteine  (cytosol)

13. 5'-Methylthioadenosine:orthophosphate, EC 2.4.2.28
   Phosphate + H+ + 5-Methylthioadenosine <=> Adenine + methylthioribose-1-phosphate  (cytosol)

14. 5-Methylthio-5-deoxy-D-ribose-1-phosphate ketol-isomerase, EC 5.3.1.23
   methylthioribose-1-phosphate <=> methylthioribulose-1-phosphate  (cytosol)

15. S-Methyl-5-thio-D-ribulose-1-phosphate hydro-lyase, EC 4.2.1.109
   methylthioribulose-1-phosphate => H2O + 2,3-diketo5-methylthio-1-phosphopentane  (cytosol)

16. 2,3-diketo-5-methylthiopentyl-1-phosphate enolase, EC 3.1.3.77
   2,3-diketo5-methylthio-1-phosphopentane <=> H+ + 2-Hydroxy-3-keto-5-methylthiopentenyl-1-phosphate  (cytosol)

17. 2-hydroxy-3-keto-5-methylthiopentenyl-1-phosphate phophatase, EC 3.1.3.77
   H2O + 2-Hydroxy-3-keto-5-methylthiopentenyl-1-phosphate => Phosphate + H+ + 1,2-dihydroxy-3-keto-5-methylthiopentene  (cytosol)

18. 1,2-dihydroxy-5-(methylthio)pent-1-en-3-one:oxygen oxidoreductase, EC 1.13.11.54
   O2 + 1,2-dihydroxy-3-keto-5-methylthiopentene => Formate + H+ + 4-methylthio 2-oxobutyrate  (cytosol)

19. 2-keto-4-methylthiobutyrate transamination, EC 2.6.1.5, 2.6.1.57
   L-Glutamate + 4-methylthio 2-oxobutyrate <=> 2-Oxoglutarate + L-Methionine  (cytosol)

20. S-Adenosyl-L-methionine:DNA (cytosine-5-)-methyltransferase, EC 2.1.1.37
   S-Adenosyl-L-methionine + DNA cytosine => S-Adenosyl-homocysteine + H+ + DNA 5-methylcytosine  (cytosol)

Subsystem: Cysteine and methionine metabolism